# Metabolic pathways - Staphylococcus aureus subsp. aureus Mu3 (MRSA/hetero-VISA) (part 1 of 6)
KEGG pathway saw01100
Organism: Staphylococcus aureus subsp. aureus Mu3 (MRSA/hetero-VISA) (Prokaryotes > Bacteria > Bacilli > Staphylococcus)
The steps and any description are KEGG's general ones. This genome's genes are matched to them by orthology.
Class: Pathway map

Fatty acid biosynthesis, elongation (module M00083, complete in this genome):
1) Acetyl-[acyl-carrier protein] + Malonyl-[acyl-carrier protein] <=> Acetoacetyl-[acp]. Acetyl-[acyl-carrier protein] + Malonyl-[acyl-carrier protein] <=> Acetoacetyl-[acp] + CO2 + Acyl-carrier protein (R04355, EC 2.3.1.179). Catalysed by 3-oxoacyl-[acyl-carrier-protein] synthase II: SAHV_0979.
2) Acetoacetyl-[acp] <=> (3R)-3-Hydroxybutanoyl-[acyl-carrier protein]. (3R)-3-Hydroxybutanoyl-[acyl-carrier protein] + NADP+ <=> Acetoacetyl-[acp] + NADPH + H+ (R04533, EC 1.1.1.100). Catalysed by 3-oxoacyl-[acyl-carrier protein] reductase: fabG (SAHV_1221), SAHV_1270.
3) (3R)-3-Hydroxybutanoyl-[acyl-carrier protein] <=> But-2-enoyl-[acyl-carrier protein]. (3R)-3-Hydroxybutanoyl-[acyl-carrier protein] <=> But-2-enoyl-[acyl-carrier protein] + H2O (R04428, EC 4.2.1.59). Catalysed by 3-hydroxyacyl-[acyl-carrier-protein] dehydratase: SAHV_2083.
4) But-2-enoyl-[acyl-carrier protein] <=> Butyryl-[acp]. Butyryl-[acp] + NAD+ <=> But-2-enoyl-[acyl-carrier protein] + NADH + H+ (R04429, EC 1.3.1.9). Catalysed by enoyl-[acyl-carrier protein] reductase I: fabI (SAHV_1005). Alternatively: Butyryl-[acp] + NADP+ <=> But-2-enoyl-[acyl-carrier protein] + NADPH + H+ (R04430, EC 1.3.1.10). Catalysed by enoyl-[acyl-carrier protein] reductase I: fabI.
5) Butyryl-[acp] + Malonyl-[acyl-carrier protein] <=> 3-Oxohexanoyl-[acp]. Butyryl-[acp] + Malonyl-[acyl-carrier protein] <=> 3-Oxohexanoyl-[acp] + CO2 + Acyl-carrier protein (R04952, EC 2.3.1.179). Catalysed by 3-oxoacyl-[acyl-carrier-protein] synthase II: SAHV_0979.
6) 3-Oxohexanoyl-[acp] <=> (3R)-3-Hydroxyhexanoyl-[acyl-carrier protein]. (3R)-3-Hydroxyhexanoyl-[acyl-carrier protein] + NADP+ <=> 3-Oxohexanoyl-[acp] + NADPH + H+ (R04953, EC 1.1.1.100). Catalysed by 3-oxoacyl-[acyl-carrier protein] reductase: fabG, SAHV_1270.
7) (3R)-3-Hydroxyhexanoyl-[acyl-carrier protein] <=> trans-Hex-2-enoyl-[acp]. (3R)-3-Hydroxyhexanoyl-[acyl-carrier protein] <=> trans-Hex-2-enoyl-[acp] + H2O (R04954, EC 4.2.1.59). Catalysed by 3-hydroxyacyl-[acyl-carrier-protein] dehydratase: SAHV_2083.
8) trans-Hex-2-enoyl-[acp] <=> Hexanoyl-[acp]. Hexanoyl-[acp] + NAD+ <=> trans-Hex-2-enoyl-[acp] + NADH + H+ (R04955, EC 1.3.1.9). Catalysed by enoyl-[acyl-carrier protein] reductase I: fabI. Alternatively: Hexanoyl-[acp] + NADP+ <=> trans-Hex-2-enoyl-[acp] + NADPH + H+ (R04956, EC 1.3.1.10). Catalysed by enoyl-[acyl-carrier protein] reductase I: fabI.
9) Hexanoyl-[acp] + Malonyl-[acyl-carrier protein] <=> 3-Oxooctanoyl-[acp]. Hexanoyl-[acp] + Malonyl-[acyl-carrier protein] <=> 3-Oxooctanoyl-[acp] + CO2 + Acyl-carrier protein (R04957, EC 2.3.1.179). Catalysed by 3-oxoacyl-[acyl-carrier-protein] synthase II: SAHV_0979.
10) 3-Oxooctanoyl-[acp] <=> (3R)-3-Hydroxyoctanoyl-[acyl-carrier protein]. (3R)-3-Hydroxyoctanoyl-[acyl-carrier protein] + NADP+ <=> 3-Oxooctanoyl-[acp] + NADPH + H+ (R04536, EC 1.1.1.100). Catalysed by 3-oxoacyl-[acyl-carrier protein] reductase: fabG, SAHV_1270.
11) (3R)-3-Hydroxyoctanoyl-[acyl-carrier protein] <=> trans-Oct-2-enoyl-[acp]. (3R)-3-Hydroxyoctanoyl-[acyl-carrier protein] <=> trans-Oct-2-enoyl-[acp] + H2O (R04537, EC 4.2.1.59). Catalysed by 3-hydroxyacyl-[acyl-carrier-protein] dehydratase: SAHV_2083.
12) trans-Oct-2-enoyl-[acp] <=> Octanoyl-[acp]. Octanoyl-[acp] + NAD+ <=> trans-Oct-2-enoyl-[acp] + NADH + H+ (R04958, EC 1.3.1.9). Catalysed by enoyl-[acyl-carrier protein] reductase I: fabI. Alternatively: Octanoyl-[acp] + NADP+ <=> trans-Oct-2-enoyl-[acp] + NADPH + H+ (R04959, EC 1.3.1.10). Catalysed by enoyl-[acyl-carrier protein] reductase I: fabI.
13) Octanoyl-[acp] + Malonyl-[acyl-carrier protein] <=> 3-Oxodecanoyl-[acp]. Octanoyl-[acp] + Malonyl-[acyl-carrier protein] <=> 3-Oxodecanoyl-[acp] + CO2 + Acyl-carrier protein (R04960, EC 2.3.1.179). Catalysed by 3-oxoacyl-[acyl-carrier-protein] synthase II: SAHV_0979.
14) 3-Oxodecanoyl-[acp] <=> (3R)-3-Hydroxydecanoyl-[acyl-carrier protein]. (3R)-3-Hydroxydecanoyl-[acyl-carrier protein] + NADP+ <=> 3-Oxodecanoyl-[acp] + NADPH (R04534, EC 1.1.1.100). Catalysed by 3-oxoacyl-[acyl-carrier protein] reductase: fabG, SAHV_1270.
15) (3R)-3-Hydroxydecanoyl-[acyl-carrier protein] <=> trans-Dec-2-enoyl-[acp]. (3R)-3-Hydroxydecanoyl-[acyl-carrier protein] <=> trans-Dec-2-enoyl-[acp] + H2O (R04535, EC 4.2.1.59). Catalysed by 3-hydroxyacyl-[acyl-carrier-protein] dehydratase: SAHV_2083.
16) trans-Dec-2-enoyl-[acp] <=> Decanoyl-[acp]. Decanoyl-[acp] + NAD+ <=> trans-Dec-2-enoyl-[acp] + NADH + H+ (R04961, EC 1.3.1.9). Catalysed by enoyl-[acyl-carrier protein] reductase I: fabI. Alternatively: Decanoyl-[acp] + NADP+ <=> trans-Dec-2-enoyl-[acp] + NADPH + H+ (R04962, EC 1.3.1.10). Catalysed by enoyl-[acyl-carrier protein] reductase I: fabI.
17) Decanoyl-[acp] + Malonyl-[acyl-carrier protein] <=> 3-Oxododecanoyl-[acp]. Decanoyl-[acp] + Malonyl-[acyl-carrier protein] <=> 3-Oxododecanoyl-[acp] + CO2 + Acyl-carrier protein (R04963, EC 2.3.1.179). Catalysed by 3-oxoacyl-[acyl-carrier-protein] synthase II: SAHV_0979.
18) 3-Oxododecanoyl-[acp] <=> (3R)-3-Hydroxydodecanoyl-[acyl-carrier protein]. (3R)-3-Hydroxydodecanoyl-[acyl-carrier protein] + NADP+ <=> 3-Oxododecanoyl-[acp] + NADPH + H+ (R04964, EC 1.1.1.100). Catalysed by 3-oxoacyl-[acyl-carrier protein] reductase: fabG, SAHV_1270.
19) (3R)-3-Hydroxydodecanoyl-[acyl-carrier protein] <=> trans-Dodec-2-enoyl-[acp]. (3R)-3-Hydroxydodecanoyl-[acyl-carrier protein] <=> trans-Dodec-2-enoyl-[acp] + H2O (R04965, EC 4.2.1.59). Catalysed by 3-hydroxyacyl-[acyl-carrier-protein] dehydratase: SAHV_2083.
20) trans-Dodec-2-enoyl-[acp] <=> Dodecanoyl-[acyl-carrier protein]. Dodecanoyl-[acyl-carrier protein] + NAD+ <=> trans-Dodec-2-enoyl-[acp] + NADH + H+ (R04724, EC 1.3.1.9). Catalysed by enoyl-[acyl-carrier protein] reductase I: fabI. Alternatively: Dodecanoyl-[acyl-carrier protein] + NADP+ <=> trans-Dodec-2-enoyl-[acp] + NADPH + H+ (R04725, EC 1.3.1.10). Catalysed by enoyl-[acyl-carrier protein] reductase I: fabI.
21) Dodecanoyl-[acyl-carrier protein] + Malonyl-[acyl-carrier protein] <=> 3-Oxotetradecanoyl-[acp]. Dodecanoyl-[acyl-carrier protein] + Malonyl-[acyl-carrier protein] <=> 3-Oxotetradecanoyl-[acp] + CO2 + Acyl-carrier protein (R04726, EC 2.3.1.179). Catalysed by 3-oxoacyl-[acyl-carrier-protein] synthase II: SAHV_0979.
22) 3-Oxotetradecanoyl-[acp] <=> (3R)-3-Hydroxytetradecanoyl-[acyl-carrier protein]. (3R)-3-Hydroxytetradecanoyl-[acyl-carrier protein] + NADP+ <=> 3-Oxotetradecanoyl-[acp] + NADPH + H+ (R04566, EC 1.1.1.100). Catalysed by 3-oxoacyl-[acyl-carrier protein] reductase: fabG, SAHV_1270.
23) (3R)-3-Hydroxytetradecanoyl-[acyl-carrier protein] <=> trans-Tetradec-2-enoyl-[acp]. (3R)-3-Hydroxytetradecanoyl-[acyl-carrier protein] <=> trans-Tetradec-2-enoyl-[acp] + H2O (R04568, EC 4.2.1.59). Catalysed by 3-hydroxyacyl-[acyl-carrier-protein] dehydratase: SAHV_2083.
24) trans-Tetradec-2-enoyl-[acp] <=> Tetradecanoyl-[acp]. Tetradecanoyl-[acp] + NAD+ <=> trans-Tetradec-2-enoyl-[acp] + NADH + H+ (R04966, EC 1.3.1.9). Catalysed by enoyl-[acyl-carrier protein] reductase I: fabI. Alternatively: Tetradecanoyl-[acp] + NADP+ <=> trans-Tetradec-2-enoyl-[acp] + NADPH + H+ (R04967, EC 1.3.1.10). Catalysed by enoyl-[acyl-carrier protein] reductase I: fabI.
25) Tetradecanoyl-[acp] + Malonyl-[acyl-carrier protein] <=> 3-Oxohexadecanoyl-[acp]. Tetradecanoyl-[acp] + Malonyl-[acyl-carrier protein] <=> 3-Oxohexadecanoyl-[acp] + CO2 + Acyl-carrier protein (R04968, EC 2.3.1.179). Catalysed by 3-oxoacyl-[acyl-carrier-protein] synthase II: SAHV_0979.
26) 3-Oxohexadecanoyl-[acp] <=> (3R)-3-Hydroxypalmitoyl-[acyl-carrier protein]. (3R)-3-Hydroxypalmitoyl-[acyl-carrier protein] + NADP+ <=> 3-Oxohexadecanoyl-[acp] + NADPH + H+ (R04543, EC 1.1.1.100). Catalysed by 3-oxoacyl-[acyl-carrier protein] reductase: fabG, SAHV_1270.
27) (3R)-3-Hydroxypalmitoyl-[acyl-carrier protein] <=> trans-Hexadec-2-enoyl-[acp]. (3R)-3-Hydroxypalmitoyl-[acyl-carrier protein] <=> trans-Hexadec-2-enoyl-[acp] + H2O (R04544, EC 4.2.1.59). Catalysed by 3-hydroxyacyl-[acyl-carrier-protein] dehydratase: SAHV_2083.
28) trans-Hexadec-2-enoyl-[acp] <=> Hexadecanoyl-[acp]. Hexadecanoyl-[acp] + NAD+ <=> trans-Hexadec-2-enoyl-[acp] + NADH + H+ (R04969, EC 1.3.1.9). Catalysed by enoyl-[acyl-carrier protein] reductase I: fabI. Alternatively: Hexadecanoyl-[acp] + NADP+ <=> trans-Hexadec-2-enoyl-[acp] + NADPH + H+ (R04970, EC 1.3.1.10). Catalysed by enoyl-[acyl-carrier protein] reductase I: fabI.

Citrate cycle (TCA cycle, Krebs cycle) (module M00009, complete in this genome):
1) Acetyl-CoA + Oxaloacetate <=> Citrate. Citrate + CoA <=> Acetyl-CoA + H2O + Oxaloacetate (R00351, EC 2.3.3.1, 2.3.3.5). Catalysed by citrate synthase: citZ (SAHV_1681).
2) Citrate <=> Isocitrate. Citrate <=> cis-Aconitate + H2O (R01325, EC 4.2.1.3). Catalysed by aconitate hydratase: citB (SAHV_1338). Then: Isocitrate <=> cis-Aconitate + H2O (R01900, EC 4.2.1.3). Catalysed by aconitate hydratase: citB. Alternatively: Citrate <=> Isocitrate (R01324, EC 4.2.1.3). Catalysed by aconitate hydratase: citB.
3) Isocitrate <=> 2-Oxoglutarate. Isocitrate + NADP+ <=> Oxalosuccinate + NADPH + H+ (R01899, EC 1.1.1.42). Catalysed by isocitrate dehydrogenase: citC (SAHV_1680). Then: Oxalosuccinate <=> 2-Oxoglutarate + CO2 (R00268, EC 1.1.1.42). Catalysed by isocitrate dehydrogenase: citC. Alternatively: Isocitrate + NADP+ <=> 2-Oxoglutarate + CO2 + NADPH + H+ (R00267, EC 1.1.1.42). Catalysed by isocitrate dehydrogenase: citC.
4) 2-Oxoglutarate + Enzyme N6-(lipoyl)lysine => [Dihydrolipoyllysine-residue succinyltransferase] S-succinyldihydrolipoyllysine. 2-Oxoglutarate + Thiamin diphosphate <=> 3-Carboxy-1-hydroxypropyl-ThPP + CO2 (R00621, EC 1.2.4.2). Catalysed by 2-oxoglutarate dehydrogenase E1 component: odhA (SAHV_1401). Then: 3-Carboxy-1-hydroxypropyl-ThPP + Enzyme N6-(lipoyl)lysine <=> [Dihydrolipoyllysine-residue succinyltransferase] S-succinyldihydrolipoyllysine + Thiamin diphosphate (R03316, EC 1.2.4.2). Catalysed by 2-oxoglutarate dehydrogenase E1 component: odhA. Alternatively: 2-Oxoglutarate + Enzyme N6-(lipoyl)lysine <=> [Dihydrolipoyllysine-residue succinyltransferase] S-succinyldihydrolipoyllysine + CO2 (R01700, EC 1.2.4.2). Catalysed by 2-oxoglutarate dehydrogenase E1 component: odhA.
5) [Dihydrolipoyllysine-residue succinyltransferase] S-succinyldihydrolipoyllysine => Succinyl-CoA + Enzyme N6-(dihydrolipoyl)lysine. Succinyl-CoA + Enzyme N6-(dihydrolipoyl)lysine <=> CoA + [Dihydrolipoyllysine-residue succinyltransferase] S-succinyldihydrolipoyllysine (R02570, EC 2.3.1.61). Catalysed by 2-oxoglutarate dehydrogenase E2 component (dihydrolipoamide succinyltransferase): odhB (SAHV_1400).
6) Enzyme N6-(dihydrolipoyl)lysine <=> Enzyme N6-(lipoyl)lysine. Enzyme N6-(dihydrolipoyl)lysine + NAD+ <=> Enzyme N6-(lipoyl)lysine + NADH + H+ (R07618, EC 1.8.1.4). Catalysed by dihydrolipoyl dehydrogenase: pdhD (SAHV_1088), SAHV_1506.
Alternative to steps 4-5: 2-Oxoglutarate <=> Succinyl-CoA. 2 Reduced ferredoxin + Succinyl-CoA + CO2 + 2 H+ <=> 2 Oxidized ferredoxin + 2-Oxoglutarate + CoA (R01197, EC 1.2.7.11, 1.2.7.3). Catalysed by 2-oxoglutarate/2-oxoacid ferredoxin oxidoreductase subunit alpha: SAHV_1279; 2-oxoglutarate/2-oxoacid ferredoxin oxidoreductase subunit beta: SAHV_1280.
7) Succinyl-CoA <=> Succinate. ATP + Succinate + CoA <=> ADP + Orthophosphate + Succinyl-CoA (R00405, EC 6.2.1.5). Catalysed by succinyl-CoA synthetase alpha subunit: sucD (SAHV_1236); succinyl-CoA synthetase beta subunit: sucC (SAHV_1235).
8) Succinate <=> Fumarate. Quinone + Succinate <=> Hydroquinone + Fumarate (R02164, EC 1.3.5.1). Catalysed by succinate dehydrogenase flavoprotein subunit: sdhA (SAHV_1139); succinate dehydrogenase iron-sulfur subunit: sdhB (SAHV_1140); succinate dehydrogenase cytochrome b subunit: sdhC (SAHV_1138).
9) Fumarate <=> (S)-Malate. (S)-Malate <=> Fumarate + H2O (R01082, EC 4.2.1.2). Catalysed by fumarate hydratase, class II: citG (SAHV_1836).
10) (S)-Malate <=> Oxaloacetate. (S)-Malate + Quinone <=> Oxaloacetate + Hydroquinone (R00361, EC 1.1.5.4). Catalysed by malate dehydrogenase (quinone): SAHV_2349, mqo2 (SAHV_2591).

Tetrahydrofolate biosynthesis, GTP => THF (module M00126, complete in this genome):
1) GTP <=> Formamidopyrimidine nucleoside triphosphate. GTP + H2O <=> Formamidopyrimidine nucleoside triphosphate (R00428, EC 3.5.4.16). Catalysed by GTP cyclohydrolase IB: SAHV_0564.
2) Formamidopyrimidine nucleoside triphosphate <=> 2,5-Diaminopyrimidine nucleoside triphosphate. Formamidopyrimidine nucleoside triphosphate + H2O <=> 2,5-Diaminopyrimidine nucleoside triphosphate + Formate (R05046, EC 3.5.4.16). Catalysed by GTP cyclohydrolase IB: SAHV_0564.
3) 2,5-Diaminopyrimidine nucleoside triphosphate <=> 2,5-Diamino-6-(5'-triphosphoryl-3',4'-trihydroxy-2'-oxopentyl)-amino-4-oxopyrimidine (R05048, EC 3.5.4.16). Catalysed by GTP cyclohydrolase IB: SAHV_0564.
4) 2,5-Diamino-6-(5'-triphosphoryl-3',4'-trihydroxy-2'-oxopentyl)-amino-4-oxopyrimidine <=> 7,8-Dihydroneopterin 3'-triphosphate. 7,8-Dihydroneopterin 3'-triphosphate + H2O <=> 2,5-Diamino-6-(5'-triphosphoryl-3',4'-trihydroxy-2'-oxopentyl)-amino-4-oxopyrimidine (R04639, EC 3.5.4.16). Catalysed by GTP cyclohydrolase IB: SAHV_0564.
5) 7,8-Dihydroneopterin 3'-triphosphate <=> Dihydroneopterin phosphate. Reaction R04638. No gene is listed for this step.
6) Dihydroneopterin phosphate <=> 7,8-Dihydroneopterin. Reaction R04621. No gene is listed for this step.
Alternative to steps 5-6: 7,8-Dihydroneopterin 3'-triphosphate <=> 7,8-Dihydroneopterin. 7,8-Dihydroneopterin 3'-triphosphate + 3 H2O <=> 7,8-Dihydroneopterin + 3 Orthophosphate (R04620, EC 3.1.3.1). Catalysed by alkaline phosphatase: phoB (SAHV_2611).
7) 7,8-Dihydroneopterin <=> 6-(Hydroxymethyl)-7,8-dihydropterin. 7,8-Dihydroneopterin <=> Glycolaldehyde + 6-(Hydroxymethyl)-7,8-dihydropterin (R03504, EC 4.1.2.25). Catalysed by 7,8-dihydroneopterin aldolase/epimerase/oxygenase: folB (SAHV_0512).
8) 6-(Hydroxymethyl)-7,8-dihydropterin <=> 6-Hydroxymethyl-7,8-dihydropterin diphosphate. ATP + 6-(Hydroxymethyl)-7,8-dihydropterin <=> AMP + 6-Hydroxymethyl-7,8-dihydropterin diphosphate (R03503, EC 2.7.6.3). Catalysed by 2-amino-4-hydroxy-6-hydroxymethyldihydropteridine diphosphokinase: folK (SAHV_0513).
9) From the product of step 7: 6-(Hydroxymethyl)-7,8-dihydropterin <=> Dihydropteroate. 6-(Hydroxymethyl)-7,8-dihydropterin + 4-Aminobenzoate <=> Dihydropteroate + H2O (R03066, EC 2.5.1.15). Catalysed by dihydropteroate synthase: folP (SAHV_0511).
10) From the product of step 8: 6-Hydroxymethyl-7,8-dihydropterin diphosphate <=> Dihydropteroate. 6-Hydroxymethyl-7,8-dihydropterin diphosphate + 4-Aminobenzoate <=> Diphosphate + Dihydropteroate (R03067, EC 2.5.1.15). Catalysed by dihydropteroate synthase: folP.
11) Dihydropteroate <=> Dihydrofolate. ATP + Dihydropteroate + L-Glutamate <=> ADP + Orthophosphate + Dihydrofolate (R02237, EC 6.3.2.12, 6.3.2.17). Catalysed by dihydrofolate synthase / folylpolyglutamate synthase: folC (SAHV_1649).
12) Dihydrofolate <=> Tetrahydrofolate. Tetrahydrofolate + NAD+ <=> Dihydrofolate + NADH + H+ (R00936, EC 1.5.1.3). Catalysed by dihydrofolate reductase: dfrA (SAHV_1414). Alternatively: Tetrahydrofolate + NADP+ <=> Dihydrofolate + NADPH + H+ (R00939, EC 1.5.1.3). Catalysed by dihydrofolate reductase: dfrA.

Pentose phosphate pathway (Pentose phosphate cycle) (module M00004, complete in this genome):
1) beta-D-Glucose 6-phosphate <=> D-Glucono-1,5-lactone 6-phosphate. beta-D-Glucose 6-phosphate + NADP+ <=> D-Glucono-1,5-lactone 6-phosphate + NADPH + H+ (R02736, EC 1.1.1.363, 1.1.1.49). Catalysed by glucose-6-phosphate 1-dehydrogenase: SAHV_1493. Alternatively: beta-D-Glucose 6-phosphate + NAD+ <=> D-Glucono-1,5-lactone 6-phosphate + NADH + H+ (R10907, EC 1.1.1.363). Catalysed by glucose-6-phosphate 1-dehydrogenase: SAHV_1493.
2) D-Glucono-1,5-lactone 6-phosphate <=> 6-Phospho-D-gluconate. D-Glucono-1,5-lactone 6-phosphate + H2O <=> 6-Phospho-D-gluconate (R02035, EC 3.1.1.31). Catalysed by 6-phosphogluconolactonase: SAHV_1906.
3) 6-Phospho-D-gluconate <=> D-Ribulose 5-phosphate. 6-Phospho-D-gluconate + NADP+ <=> D-Ribulose 5-phosphate + CO2 + NADPH + H+ (R01528, EC 1.1.1.44). Catalysed by 6-phosphogluconate dehydrogenase: gnd (SAHV_1499). Alternatively: 6-Phospho-D-gluconate + NAD+ <=> D-Ribulose 5-phosphate + CO2 + NADH + H+ (R10221, EC 1.1.1.343). Catalysed by 6-phosphogluconate dehydrogenase: gnd.
4) D-Ribulose 5-phosphate <=> D-Xylulose 5-phosphate (R01529, EC 5.1.3.1). Catalysed by ribulose-phosphate 3-epimerase: cfxE (SAHV_1212).
5) From the product of step 3: D-Ribulose 5-phosphate <=> D-Ribose 5-phosphate. D-Ribose 5-phosphate <=> D-Ribulose 5-phosphate (R01056, EC 5.3.1.6). Catalysed by ribose 5-phosphate isomerase A: SAHV_2320.
6) D-Ribose 5-phosphate + D-Xylulose 5-phosphate <=> Sedoheptulose 7-phosphate + D-Glyceraldehyde 3-phosphate. Sedoheptulose 7-phosphate + D-Glyceraldehyde 3-phosphate <=> D-Ribose 5-phosphate + D-Xylulose 5-phosphate (R01641, EC 2.2.1.1). Catalysed by transketolase: tkt (SAHV_1331).
7) Sedoheptulose 7-phosphate + D-Glyceraldehyde 3-phosphate <=> D-Erythrose 4-phosphate + D-Fructose 6-phosphate (R08575, EC 2.2.1.2). Catalysed by transaldolase: SAHV_1766.
8) D-Erythrose 4-phosphate + D-Xylulose 5-phosphate <=> D-Fructose 6-phosphate + D-Glyceraldehyde 3-phosphate. D-Fructose 6-phosphate + D-Glyceraldehyde 3-phosphate <=> D-Erythrose 4-phosphate + D-Xylulose 5-phosphate (R01067, EC 2.2.1.1). Catalysed by transketolase: tkt.
9) D-Fructose 6-phosphate <=> alpha-D-Glucose 6-phosphate. alpha-D-Glucose 6-phosphate <=> D-Fructose 6-phosphate (R13199, EC 5.3.1.9). Catalysed by glucose-6-phosphate isomerase: pgi (SAHV_0957).
10) alpha-D-Glucose 6-phosphate <=> beta-D-Glucose 6-phosphate (R02739, EC 5.3.1.9). Catalysed by glucose-6-phosphate isomerase: pgi.

Valine/isoleucine biosynthesis, pyruvate => valine / 2-oxobutanoate => isoleucine (module M00019, complete in this genome):
1) Pyruvate <=> (S)-2-Acetolactate. (S)-2-Acetolactate + CO2 <=> 2 Pyruvate (R00226, EC 2.2.1.6). Catalysed by acetolactate synthase I/II/III large subunit: ilvB (SAHV_2039), alsS (SAHV_2191); acetolactate synthase I/III small subunit: SAHV_2040.
2) (S)-2-Acetolactate <=> 3-Hydroxy-3-methyl-2-oxobutanoic acid (R05071, EC 1.1.1.86). Catalysed by ketol-acid reductoisomerase: ilvC (SAHV_2041).
3) 3-Hydroxy-3-methyl-2-oxobutanoic acid => (R)-2,3-Dihydroxy-3-methylbutanoate. (R)-2,3-Dihydroxy-3-methylbutanoate + NADP+ <=> 3-Hydroxy-3-methyl-2-oxobutanoic acid + NADPH + H+ (R04440, EC 1.1.1.86). Catalysed by ketol-acid reductoisomerase: ilvC.
Alternative to steps 2-3: (S)-2-Acetolactate => (R)-2,3-Dihydroxy-3-methylbutanoate. (R)-2,3-Dihydroxy-3-methylbutanoate + NADP+ <=> (S)-2-Acetolactate + NADPH + H+ (R04439, EC 1.1.1.86). Catalysed by ketol-acid reductoisomerase: ilvC.
4) (R)-2,3-Dihydroxy-3-methylbutanoate <=> 3-Methyl-2-oxobutanoic acid. (R)-2,3-Dihydroxy-3-methylbutanoate <=> 3-Methyl-2-oxobutanoic acid + H2O (R04441, EC 4.2.1.9). Catalysed by dihydroxy-acid dehydratase: ilvD (SAHV_2038).
5) 3-Methyl-2-oxobutanoic acid <=> L-Valine. L-Valine + 2-Oxoglutarate <=> 3-Methyl-2-oxobutanoic acid + L-Glutamate (R01214, EC 2.6.1.42). Catalysed by branched-chain amino acid aminotransferase: ilvE (SAHV_0552).
6) New starting compound: 2-Oxobutanoate <=> (S)-2-Aceto-2-hydroxybutanoate. Pyruvate + 2-Oxobutanoate <=> (S)-2-Aceto-2-hydroxybutanoate + CO2 (R08648, EC 2.2.1.6). Catalysed by acetolactate synthase I/II/III large subunit: ilvB, alsS; acetolactate synthase I/III small subunit: SAHV_2040.
7) (S)-2-Aceto-2-hydroxybutanoate <=> (R)-3-Hydroxy-3-methyl-2-oxopentanoate (R05069, EC 1.1.1.86). Catalysed by ketol-acid reductoisomerase: ilvC.
8) (R)-3-Hydroxy-3-methyl-2-oxopentanoate => (R)-2,3-Dihydroxy-3-methylpentanoate. (R)-2,3-Dihydroxy-3-methylpentanoate + NADP+ <=> (R)-3-Hydroxy-3-methyl-2-oxopentanoate + NADPH + H+ (R05068, EC 1.1.1.86). Catalysed by ketol-acid reductoisomerase: ilvC.
9) (R)-2,3-Dihydroxy-3-methylpentanoate <=> (S)-3-Methyl-2-oxopentanoic acid. (R)-2,3-Dihydroxy-3-methylpentanoate <=> (S)-3-Methyl-2-oxopentanoic acid + H2O (R05070, EC 4.2.1.9). Catalysed by dihydroxy-acid dehydratase: ilvD.
10) (S)-3-Methyl-2-oxopentanoic acid <=> L-Isoleucine. L-Isoleucine + 2-Oxoglutarate <=> (S)-3-Methyl-2-oxopentanoic acid + L-Glutamate (R02199, EC 2.6.1.42). Catalysed by branched-chain amino acid aminotransferase: ilvE.

De novo purine biosynthesis, PRPP + glutamine => IMP (module M00048, complete in this genome):
1) 5-Phospho-alpha-D-ribose 1-diphosphate + L-Glutamine <=> 5-Phosphoribosylamine. 5-Phosphoribosylamine + Diphosphate + L-Glutamate <=> L-Glutamine + 5-Phospho-alpha-D-ribose 1-diphosphate + H2O (R01072, EC 2.4.2.14). Catalysed by amidophosphoribosyltransferase: purF (SAHV_1062).
2) 5-Phosphoribosylamine <=> 5'-Phosphoribosylglycinamide. ATP + 5-Phosphoribosylamine + Glycine <=> ADP + Orthophosphate + 5'-Phosphoribosylglycinamide (R04144, EC 6.3.4.13). Catalysed by phosphoribosylamine---glycine ligase: purD (SAHV_1066).
3) 5'-Phosphoribosylglycinamide <=> 5'-Phosphoribosyl-N-formylglycinamide. 10-Formyltetrahydrofolate + 5'-Phosphoribosylglycinamide <=> Tetrahydrofolate + 5'-Phosphoribosyl-N-formylglycinamide (R04325, EC 2.1.2.2). Catalysed by phosphoribosylglycinamide formyltransferase 1: purN (SAHV_1064).
4) 5'-Phosphoribosyl-N-formylglycinamide <=> 2-(Formamido)-N1-(5'-phosphoribosyl)acetamidine. ATP + 5'-Phosphoribosyl-N-formylglycinamide + L-Glutamine + H2O <=> ADP + Orthophosphate + 2-(Formamido)-N1-(5'-phosphoribosyl)acetamidine + L-Glutamate (R04463, EC 6.3.5.3). Catalysed by phosphoribosylformylglycinamidine synthase subunit PurS: SAHV_1059; phosphoribosylformylglycinamidine synthase subunit PurQ / glutaminase: purQ (SAHV_1060); phosphoribosylformylglycinamidine synthase subunit PurL: purL (SAHV_1061).
5) 2-(Formamido)-N1-(5'-phosphoribosyl)acetamidine <=> Aminoimidazole ribotide. ATP + 2-(Formamido)-N1-(5'-phosphoribosyl)acetamidine <=> ADP + Orthophosphate + Aminoimidazole ribotide (R04208, EC 6.3.3.1). Catalysed by phosphoribosylformylglycinamidine cyclo-ligase: purM (SAHV_1063).
6) Aminoimidazole ribotide <=> 5-Carboxyamino-1-(5-phospho-D-ribosyl)imidazole. ATP + Aminoimidazole ribotide + HCO3- <=> ADP + Orthophosphate + 5-Carboxyamino-1-(5-phospho-D-ribosyl)imidazole (R07404, EC 6.3.4.18). Catalysed by 5-(carboxyamino)imidazole ribonucleotide synthase: purK (SAHV_1057).
7) 5-Carboxyamino-1-(5-phospho-D-ribosyl)imidazole <=> 1-(5-Phospho-D-ribosyl)-5-amino-4-imidazolecarboxylate (R07405, EC 5.4.99.18). Catalysed by 5-(carboxyamino)imidazole ribonucleotide mutase: SAHV_1056.
8) 1-(5-Phospho-D-ribosyl)-5-amino-4-imidazolecarboxylate <=> 1-(5'-Phosphoribosyl)-5-amino-4-(N-succinocarboxamide)-imidazole. ATP + 1-(5-Phospho-D-ribosyl)-5-amino-4-imidazolecarboxylate + L-Aspartate <=> ADP + Orthophosphate + 1-(5'-Phosphoribosyl)-5-amino-4-(N-succinocarboxamide)-imidazole (R04591, EC 6.3.2.6). Catalysed by phosphoribosylaminoimidazole-succinocarboxamide synthase: purC (SAHV_1058).
9) 1-(5'-Phosphoribosyl)-5-amino-4-(N-succinocarboxamide)-imidazole <=> 1-(5'-Phosphoribosyl)-5-amino-4-imidazolecarboxamide. 1-(5'-Phosphoribosyl)-5-amino-4-(N-succinocarboxamide)-imidazole <=> Fumarate + 1-(5'-Phosphoribosyl)-5-amino-4-imidazolecarboxamide (R04559, EC 4.3.2.2). Catalysed by adenylosuccinate lyase: purB (SAHV_1893).
10) 1-(5'-Phosphoribosyl)-5-amino-4-imidazolecarboxamide <=> 1-(5'-Phosphoribosyl)-5-formamido-4-imidazolecarboxamide. 10-Formyltetrahydrofolate + 1-(5'-Phosphoribosyl)-5-amino-4-imidazolecarboxamide <=> Tetrahydrofolate + 1-(5'-Phosphoribosyl)-5-formamido-4-imidazolecarboxamide (R04560, EC 2.1.2.3). Catalysed by phosphoribosylaminoimidazolecarboxamide formyltransferase / IMP cyclohydrolase: purH (SAHV_1065).
11) 1-(5'-Phosphoribosyl)-5-formamido-4-imidazolecarboxamide <=> IMP. IMP + H2O <=> 1-(5'-Phosphoribosyl)-5-formamido-4-imidazolecarboxamide (R01127, EC 3.5.4.10). Catalysed by phosphoribosylaminoimidazolecarboxamide formyltransferase / IMP cyclohydrolase: purH.

Glycolysis (Embden-Meyerhof pathway), glucose => pyruvate (module M00001, complete in this genome):
1) alpha-D-Glucose <=> alpha-D-Glucose 6-phosphate. ATP + alpha-D-Glucose <=> ADP + alpha-D-Glucose 6-phosphate (R01786, EC 2.7.1.2). Catalysed by glucokinase: glcK (SAHV_1534).
2) alpha-D-Glucose 6-phosphate <=> D-Fructose 6-phosphate. Reaction R13199 (pgi), as in step 9 of module M00004.
3) D-Fructose 6-phosphate <=> D-Fructose 1,6-bisphosphate. ATP + D-Fructose 6-phosphate <=> ADP + D-Fructose 1,6-bisphosphate (R00756, EC 2.7.1.11). Catalysed by 6-phosphofructokinase 1: pfk (SAHV_1684).
4) D-Fructose 1,6-bisphosphate <=> Glycerone phosphate + D-Glyceraldehyde 3-phosphate (R01068, EC 4.1.2.13). Catalysed by fructose-bisphosphate aldolase, class I: SAHV_2590; fructose-bisphosphate aldolase, class II: fbaA (SAHV_2109).
5) Glycerone phosphate <=> D-Glyceraldehyde 3-phosphate. D-Glyceraldehyde 3-phosphate <=> Glycerone phosphate (R01015, EC 5.3.1.1). Catalysed by triosephosphate isomerase (TIM): tpi (SAHV_0771).
6) D-Glyceraldehyde 3-phosphate <=> 3-Phospho-D-glyceroyl phosphate. D-Glyceraldehyde 3-phosphate + Orthophosphate + NAD+ <=> 3-Phospho-D-glyceroyl phosphate + NADH + H+ (R01061, EC 1.2.1.12, 1.2.1.59). Catalysed by glyceraldehyde 3-phosphate dehydrogenase (phosphorylating): gap (SAHV_0769); glyceraldehyde-3-phosphate dehydrogenase (NAD(P)+) (phosphorylating): gapB (SAHV_1673). Alternatively: D-Glyceraldehyde 3-phosphate + Orthophosphate + NADP+ <=> 3-Phospho-D-glyceroyl phosphate + NADPH + H+ (R01063, EC 1.2.1.59). Catalysed by glyceraldehyde-3-phosphate dehydrogenase (NAD(P)+) (phosphorylating): gapB.
7) 3-Phospho-D-glyceroyl phosphate <=> 3-Phospho-D-glycerate. ATP + 3-Phospho-D-glycerate <=> ADP + 3-Phospho-D-glyceroyl phosphate (R01512, EC 2.7.2.3). Catalysed by phosphoglycerate kinase: pgk (SAHV_0770).
8) 3-Phospho-D-glycerate <=> 2-Phospho-D-glycerate. 2-Phospho-D-glycerate <=> 3-Phospho-D-glycerate (R01518, EC 5.4.2.11, 5.4.2.12). Catalysed by 2,3-bisphosphoglycerate-dependent phosphoglycerate mutase: SAHV_0373, SAHV_2400; 2,3-bisphosphoglycerate-independent phosphoglycerate mutase: pgm (SAHV_0772).
9) 2-Phospho-D-glycerate <=> Phosphoenolpyruvate. 2-Phospho-D-glycerate <=> Phosphoenolpyruvate + H2O (R00658, EC 4.2.1.11). Catalysed by enolase 1/2/3: eno (SAHV_0773).
10) Phosphoenolpyruvate <=> Pyruvate. ATP + Pyruvate <=> ADP + Phosphoenolpyruvate (R00200, EC 2.7.1.40). Catalysed by pyruvate kinase: pykA (SAHV_1683).

Methionine biosynthesis, aspartate => homoserine => methionine (module M00017, complete in this genome):
1) L-Aspartate <=> 4-Phospho-L-aspartate. ATP + L-Aspartate <=> ADP + 4-Phospho-L-aspartate (R00480, EC 2.7.2.4). Catalysed by aspartate kinase: SAHV_1316, lysC (SAHV_1381).
2) 4-Phospho-L-aspartate <=> L-Aspartate 4-semialdehyde. L-Aspartate 4-semialdehyde + Orthophosphate + NADP+ <=> 4-Phospho-L-aspartate + NADPH + H+ (R02291, EC 1.2.1.11). Catalysed by aspartate-semialdehyde dehydrogenase: asd (SAHV_1382).
3) L-Aspartate 4-semialdehyde <=> L-Homoserine. L-Homoserine + NAD+ <=> L-Aspartate 4-semialdehyde + NADH + H+ (R01773, EC 1.1.1.3). Catalysed by homoserine dehydrogenase: dhoM (SAHV_1317). Alternatively: L-Homoserine + NADP+ <=> L-Aspartate 4-semialdehyde + NADPH + H+ (R01775, EC 1.1.1.3). Catalysed by homoserine dehydrogenase: dhoM.
4) L-Homoserine <=> O-Succinyl-L-homoserine. Succinyl-CoA + L-Homoserine <=> CoA + O-Succinyl-L-homoserine (R01777, EC 2.3.1.46). Catalysed by homoserine O-acetyltransferase/O-succinyltransferase: SAHV_0012.
5) O-Succinyl-L-homoserine <=> L-Cystathionine. O-Succinyl-L-homoserine + L-Cysteine <=> L-Cystathionine + Succinate (R03260, EC 2.5.1.48). Catalysed by cystathionine gamma-synthase: SAHV_0356.
6) From the product of step 3: L-Homoserine <=> O-Phospho-L-homoserine. ATP + L-Homoserine <=> ADP + O-Phospho-L-homoserine (R01771, EC 2.7.1.39). Catalysed by homoserine kinase: thrB (SAHV_1319).
7) O-Phospho-L-homoserine <=> L-Cystathionine. Reaction R13363. No gene is listed for this step.
8) L-Cystathionine <=> L-Homocysteine. L-Cystathionine + H2O <=> L-Homocysteine + Ammonia + Pyruvate (R01286, EC 4.4.1.13). Catalysed by cysteine-S-conjugate beta-lyase: SAHV_0355.
9) L-Homocysteine <=> L-Methionine. 5-Methyltetrahydrofolate + L-Homocysteine <=> Tetrahydrofolate + L-Methionine (R00946, EC 2.1.1.13). Catalysed by methionine synthase / methylenetetrahydrofolate reductase (NADH): SAHV_0354. Alternatively: 5-Methyltetrahydropteroyltri-L-glutamate + L-Homocysteine <=> Tetrahydropteroyltri-L-glutamate + L-Methionine (R04405, EC 2.1.1.14). Catalysed by 5-methyltetrahydropteroyltriglutamate--homocysteine methyltransferase: metE (SAHV_0353).

Riboflavin biosynthesis, plants and bacteria, GTP => riboflavin/FMN/FAD (module M00125, complete in this genome):
1) GTP <=> 2,5-Diamino-6-(5-phospho-D-ribosylamino)pyrimidin-4(3H)-one. GTP + 4 H2O <=> Formate + 2,5-Diamino-6-(5-phospho-D-ribosylamino)pyrimidin-4(3H)-one + 2 Orthophosphate (R00425, EC 3.5.4.25). Catalysed by 3,4-dihydroxy 2-butanone 4-phosphate synthase / GTP cyclohydrolase II: ribA (SAHV_1754).
2) 2,5-Diamino-6-(5-phospho-D-ribosylamino)pyrimidin-4(3H)-one <=> 5-Amino-6-(5'-phosphoribosylamino)uracil. 2,5-Diamino-6-(5-phospho-D-ribosylamino)pyrimidin-4(3H)-one + H2O <=> 5-Amino-6-(5'-phosphoribosylamino)uracil + Ammonia (R03459, EC 3.5.4.26). Catalysed by diaminohydroxyphosphoribosylaminopyrimidine deaminase / 5-amino-6-(5-phosphoribosylamino)uracil reductase: ribD (SAHV_1756).
3) 5-Amino-6-(5'-phosphoribosylamino)uracil <=> 5-Amino-6-(5'-phospho-D-ribitylamino)uracil. 5-Amino-6-(5'-phospho-D-ribitylamino)uracil + NADP+ <=> 5-Amino-6-(5'-phosphoribosylamino)uracil + NADPH + H+ (R03458, EC 1.1.1.193). Catalysed by diaminohydroxyphosphoribosylaminopyrimidine deaminase / 5-amino-6-(5-phosphoribosylamino)uracil reductase: ribD.
4) 5-Amino-6-(5'-phospho-D-ribitylamino)uracil <=> 5-Amino-6-(1-D-ribitylamino)uracil. 5-Amino-6-(5'-phospho-D-ribitylamino)uracil + H2O <=> 5-Amino-6-(1-D-ribitylamino)uracil + Orthophosphate (R07280, EC 3.1.3.104). Catalysed by 5-amino-6-(5-phospho-D-ribitylamino)uracil phosphatase: SAHV_0966.
5) New starting compound: D-Ribulose 5-phosphate <=> L-3,4-Dihydroxybutan-2-one 4-phosphate. D-Ribulose 5-phosphate <=> L-3,4-Dihydroxybutan-2-one 4-phosphate + Formate (R07281, EC 4.1.99.12). Catalysed by 3,4-dihydroxy 2-butanone 4-phosphate synthase / GTP cyclohydrolase II: ribA.
